# Cardiolipin Biosynthesis CL(a-13:0/a-21:0/i-15:0/a-17:0) (SMP0044776, PW045680)

Organism: Homo sapiens
Category: Metabolite Pathway / Disease

## Description
Cardiolipin (CL) is an important component of the inner mitochondrial membrane where it constitutes about 20% of the total lipid composition. It is essential for the optimal function of numerous enzymes that are involved in mitochondrial energy metabolism. (Wikipedia) Cardiolipin biosynthesis occurs mainly in the mitochondria, but there also exists an alternative synthesis route for CDP-diacylglycerol that takes place in the endoplasmic reticulum. This second route may supplement this pathway. All membrane-localized enzymes are coloured dark green in the image. First, dihydroxyacetone phosphate (or glycerone phosphate) from glycolysis is used by the cytosolic enzyme glycerol-3-phosphate dehydrogenase [NAD(+)] to synthesize sn-glycerol 3-phosphate. Second, the mitochondrial outer membrane enzyme glycerol-3-phosphate acyltransferase esterifies an acyl-group to the sn-1 position of sn-glycerol 3-phosphate to form 1-acyl-sn-glycerol 3-phosphate (lysophosphatidic acid or LPA). Third, the enzyme 1-acyl-sn-glycerol-3-phosphate acyltransferase converts LPA into phosphatidic acid (PA or 1,2-diacyl-sn-glycerol 3-phosphate) by esterifying an acyl-group to the sn-2 position of the glycerol backbone. PA is then transferred to the inner mitochondrial membrane to continue cardiolipin synthesis. Fourth, magnesium-dependent phosphatidate cytidylyltransferase catalyzes the conversion of PA into CDP-diacylglycerol. Fifth, CDP-diacylglycerol--glycerol-3-phosphate 3-phosphatidyltransferase synthesizes phosphatidylglycerophosphate (PGP). Sixth, phosphatidylglycerophosphatase and protein-tyrosine phosphatase dephosphorylates PGP to form phosphatidylglycerol (PG). Last, cardiolipin synthase catalyzes the synthesis of cardiolipin by transferring a phosphatidyl group from a second CDP-diacylglycerol to PG. It requires a divalent metal cation cofactor. Newly synthesized cardiolipins undergo remodeling, a process carried out by the enzyme tafazzin. A mutated tafazzin gene disrupts this post-synthetic remodeling and causes Barth syndrome (BTHS), an X-linked human disease (PMID: 16973164). BTHS patients seem to lack acyl specificity and consequently, many potential cardiolipin species can exist (PMID: 16226238).

## Reactions and transport
1. NADH + Dihydroxyacetone phosphate + Hydrogen Ion => NAD + Glycerol 3-phosphate; catalysed by Glycerol-3-phosphate dehydrogenase [NAD(+)], cytoplasmic (GPD1)
2. Anteisotridecanoyl-CoA + Glycerol 3-phosphate => Coenzyme A + LPA(a-13:0/0:0); catalysed by Glycerol-3-phosphate acyltransferase 1, mitochondrial (GPAM)
3. Anteisoheneicosanoyl-CoA + LPA(a-13:0/0:0) => Coenzyme A + PA(a-13:0/a-21:0); catalysed by 1-acyl-sn-glycerol-3-phosphate acyltransferase epsilon (AGPAT5)
4. Cytidine triphosphate + PA(a-13:0/a-21:0) => CDP-DG(a-13:0/a-21:0) + Pyrophosphate; catalysed by Phosphatidate cytidylyltransferase 2 (CDS2); EC 2.7.7.41
5. CDP-DG(a-13:0/a-21:0) + Glycerol 3-phosphate => Cytidine monophosphate + PGP(a-13:0/a-21:0); catalysed by CDP-diacylglycerol--glycerol-3-phosphate 3-phosphatidyltransferase, mitochondrial (PGS1); EC 2.7.8.5
6. PGP(a-13:0/a-21:0) + Water => PG(a-13:0/a-21:0) + Phosphate; catalysed by Phosphatidylglycerophosphatase and protein-tyrosine phosphatase 1 (PTPMT1)
7. PG(a-13:0/a-21:0) + CDP-DG(i-15:0/a-17:0) => Cytidine monophosphate + CL(a-13:0/a-21:0/i-15:0/a-17:0); catalysed by Cardiolipin synthase (CRLS1)

## Linked pathways
Glycolysis via Dihydroxyacetone phosphate

## Proteins
Phosphatidate cytidylyltransferase 2 (CDS2, O95674); Cardiolipin synthase (CRLS1, Q9UJA2); CDP-diacylglycerol--glycerol-3-phosphate 3-phosphatidyltransferase, mitochondrial (PGS1, Q32NB8); Glycerol-3-phosphate acyltransferase 1, mitochondrial (GPAM, Q9HCL2); Glycerol-3-phosphate dehydrogenase [NAD(+)], cytoplasmic (GPD1, P21695); Phosphatidylglycerophosphatase and protein-tyrosine phosphatase 1 (PTPMT1, Q8WUK0); 1-acyl-sn-glycerol-3-phosphate acyltransferase epsilon (AGPAT5, Q9NUQ2)

## Metabolites
Anteisoheneicosanoyl-CoA; Anteisotridecanoyl-CoA; CDP-DG(a-13:0/a-21:0); CDP-DG(i-15:0/a-17:0); CL(a-13:0/a-21:0/i-15:0/a-17:0); Coenzyme A; Cytidine monophosphate; Cytidine triphosphate; Dihydroxyacetone phosphate; Glycerol 3-phosphate; Hydrogen Ion; LPA(a-13:0/0:0); NAD; NADH; PA(a-13:0/a-21:0); PG(a-13:0/a-21:0); PGP(a-13:0/a-21:0); Phosphate; Pyrophosphate; Water

## References
PMID 16678169, PMID 21173190, PMID 22409430, PMID 18238778, PMID 16460752, PMID 24549054, PMID 7772607, PMID 14702039, PMID 17974005